gmx (ericamanga/SoybeanSeedModel): Reactions with no subsystem (part 10 of 15)
Organism: an organism or community that the file does not name
2664 reactions and 6118 genes.

- NAD+ + (S)-3-hydroxy-isobutanoate => H+ + NADH + (S)-methylmalonate-semialdehyde in the mitochondrion. 3-HYDROXYISOBUTYRATE-DEHYDROGENASE-RXN, encoded by GLYMA.15G131200 or GLYMA.09G025100.
- NAD+ + CoA + (S)-methylmalonate-semialdehyde + H2O => H+ + NADH + propanoyl-CoA + hydrogen carbonate in the mitochondrion. RXN-11213, no gene assigned.
- H+ + hydrogen carbonate <=> CO2 + H2O in the mitochondrion. RXN0-5224, no gene assigned.
- an oxidized electron-transfer flavoprotein + L-proline => a reduced electron-transfer flavoprotein + (S)-1-pyrroline-5-carboxylate in the mitochondrion. PROLINE-DEHYDROGENASE, no gene assigned.
- 2 H2O + NADP + (S)-1-pyrroline-5-carboxylate => H+ + L-glutamate + NADPH in the mitochondrion. RXN-7183, encoded by GLYMA.05G029100 or GLYMA.20G086900 or GLYMA.17G097800 or GLYMA.17G097700 or GLYMA.05G029200.
- 2-oxoglutarate + L-Valine <=> 3-methyl-2-oxobutanoate + L-glutamate in the mitochondrion. Valine transaminase, encoded by GLYMA.10G156700 or GLYMA.03G240100.
- NAD+ + CoA + 3-methyl-2-oxobutanoate => NADH + CO2 + isobutanoyl-CoA in the mitochondrion. 1.2.1.25-RXN, encoded by GLYMA.07G246000 or GLYMA.06G120300 or GLYMA.04G243000 or GLYMA.04G212100 or GLYMA.18G148300 or GLYMA.17G028000.
- H+ + isobutanoyl-CoA + FAD => FADH2 + methylacrylyl-CoA in the mitochondrion. isobutyryl-CoA dehydrogenase, no gene assigned.
- ATP + L-glutamate + 7,8-dihydropteroate => H+ + ADP + 7,8-dihydrofolate monoglutamate + phosphate in the mitochondrion. DIHYDROFOLATESYNTH-RXN, encoded by GLYMA.10G065800 or GLYMA.14G160900.
- H+ + 7,8-dihydrofolate monoglutamate + NADPH => NADP + Tetrahydrofolate in the mitochondrion. DIHYDROFOLATEREDUCT-RXN, encoded by G-7081 [G_7081] or GLYMA.02G211600 or GLYMA.03G004300 or GLYMA.19G121600 or GLYMA.04G010800 or GLYMA.06G010600 or GLYMA.12G041000 or GLYMA.11G115200 or G-7081 [G_7081].
- NAD+ + H2O + L-glutamate => H+ + NADH + 2-oxoglutarate + ammonium in the mitochondrion. GLUTAMATE-DEHYDROGENASE-RXN, encoded by GLYMA.U016800 or GLYMA.16G041200 or GLYMA.16G153400 or GLYMA.05G066200 or GLYMA.02G072200 or GLYMA.19G111000 or GLYMA.17G148000 or GLYMA.01G204600.
- 2-oxoglutarate + 4-AMINO-BUTYRATE_m => L-glutamate + succinate semialdehyde in the mitochondrion. GABATRANSAM-RXN, encoded by GLYMA.11G096200 or GLYMA.12G022300 or GLYMA.03G057900.
- ATP + L-glutamate + ammonium => H+ + ADP + phosphate + L-glutamine in the mitochondrion. GLUTAMINESYN-RXN, encoded by GLYMA.12G109200 or GLYMA.10G060200 or GLYMA.15G102000 or GLYMA.09G173200 or GLYMA.13G210800 or GLYMA.07G104500 or GLYMA.02G244000 or GLYMA.02G127500 or GLYMA.15G186600 or GLYMA.18G041100 or GLYMA.14G213300 or GLYMA.14G213200 or GLYMA.11G215500 or GLYMA.02G243900.
- NAD+ + H2O + succinate semialdehyde => 2 H+ + NADH + succinate in the mitochondrion. succinate semialdehyde dehydrogenase, encoded by GLYMA.14G019500 or GLYMA.15G263500 or GLYMA.16G028700 or GLYMA.03G052700 or GLYMA.08G163700 or GLYMA.07G059800.
- an ubiquinone + succinate => an ubiquinol + fumarate in the mitochondrion. SUCCINATE-DEHYDROGENASE-UBIQUINONE-RXN, encoded by GLYMA.16G026500 or GLYMA.04G178200 or GLYMA.07G057500 or GLYMA.04G178000 or GLYMA.17G243600 or GLYMA.16G066200 or GLYMA.20G018300 or GLYMA.06G305600 or GLYMA.12G099000 or GLYMA.14G081700 or GLYMA.11G067800 or GLYMA.06G185100 or GLYMA.01G175600 or GLYMA.02G057400 or GLYMA.04G179700.
- H2O + fumarate => (S)-malate in the mitochondrion. FUMHYDR-RXN, encoded by GLYMA.11G155200 or GLYMA.02G015800 or GLYMA.10G016200 or GLYMA.02G015700.
- NAD+ + (S)-malate <=> H+ + NADH + Oxaloacetate in the mitochondrion. MALATE-DEH-RXN, encoded by GLYMA.05G026300 or GLYMA.07G113600 or GLYMA.12G159300 or GLYMA.06G231500 or GLYMA.11G043900 or GLYMA.13G104800 or GLYMA.07G185400 or GLYMA.02G005500 or GLYMA.08G063800 or GLYMA.10G006500 or GLYMA.17G100600 or GLYMA.01G197700 or GLYMA.01G197700 or GLYMA.17G100600 or GLYMA.10G006500 or GLYMA.08G063800 or GLYMA.02G005500 or GLYMA.07G185400 or GLYMA.13G104800 or GLYMA.11G043900 or GLYMA.06G231500 or GLYMA.12G159300 or GLYMA.07G113600 or GLYMA.05G026300.
- 2 H+ + 2 an oxidized c-type cytochrome + an ubiquinol => 4 Pumped-PROTON_m + an ubiquinone + 2 a reduced c-type cytochrome in the mitochondrion. 1.10.2.2-RXN, encoded by GLYMA.02G066400 or GLYMA.16G087200 or GLYMA.08G346200 or GLYMA.05G092000 or GLYMA.07G122200 or GLYMA.18G156500 or GLYMA.15G114600.
- 8 H+ + 4 a reduced c-type cytochrome + OXYGEN-MOLECULE_m => 4 Pumped-PROTON_m + 4 an oxidized c-type cytochrome + 2 H2O in the mitochondrion. CYTOCHROME-C-OXIDASE-RXN, encoded by GLYMA.05G110100 or GLYMA.02G208900 or GLYMA.17G069400 or GLYMA.13G090900 or GLYMA.17G157000 or GLYMA.14G177100 or GLYMA.11G040300 or GLYMA.15G010900 or GLYMA.08G209700 or GLYMA.07G032800 or GLYMA.04G162500 or GLYMA.03G094400 or GLYMA.09G040100 or GLYMA.15G145300 or GLYMA.12G155300 or GLYMA.13G362900.
- 2 an oxidized c-type cytochrome + L-galactono-1,4-lactone => 3 H+ + 2 a reduced c-type cytochrome + L-ascorbate in the mitochondrion. L-galactonolactone dehydrogenase, encoded by GLYMA.02G166300 or GLYMA.10G104100.
- H+ + L-ascorbate + hydrogen peroxide => L-dehydro-ascorbate + 2 H2O in the mitochondrion. Ascorbic acid peroxidase, encoded by GLYMA.U021900 or GLYMA.12G073100.
- 2 glutathione + L-dehydro-ascorbate => H+ + glutathione disulfide + L-ascorbate in the mitochondrion. 1.8.5.1-RXN, encoded by GLYMA.18G040100 or GLYMA.11G216400 or GLYMA.20G240300 or GLYMA.14G096700 or GLYMA.09G280900 or GLYMA.06G052600 or GLYMA.15G010700 or GLYMA.04G051900 or GLYMA.02G263800 or GLYMA.08G209900 or GLYMA.17G227700 or GLYMA.14G057300 or GLYMA.13G363100 or GLYMA.07G032600 or GLYMA.03G056300 or GLYMA.10G291100.
- 2 H+ + 2 L-ascorbate + hydrogen peroxide => 2 H2O + 2 monodehydroascorbate radical in the mitochondrion. L-ascorbate peroxidase, encoded by GLYMA.02G209000 or GLYMA.19G103900 or GLYMA.15G180400 or GLYMA.01G162400 or GLYMA.14G177200 or GLYMA.12G073100 or GLYMA.12G032300 or GLYMA.10G072600 or GLYMA.04G248300 or GLYMA.01G164600 or GLYMA.11G107200 or GLYMA.01G164700 or GLYMA.06G114400 or GLYMA.11G078400 or GLYMA.19G051400 or GLYMA.U021900 or GLYMA.11G080900 or GLYMA.06G068200.
- NADPH + 2 monodehydroascorbate radical => H+ + 2 L-ascorbate + NADP in the mitochondrion. monodehydroascorbate reductase (NADPH), encoded by GLYMA.10G067500 or GLYMA.11G209100.
- 2 monodehydroascorbate radical => H+ + L-ascorbate + L-dehydro-ascorbate in the mitochondrion. L-ascorbate peroxidase, no gene assigned.
- H+ + glutathione disulfide + NADPH => 2 glutathione + NADP in the mitochondrion. GLUTATHIONE-REDUCT-NADPH-RXN, encoded by GLYMA.07G250600 or GLYMA.05G163500 or GLYMA.16G155700 or GLYMA.10G032100 or GLYMA.02G142000 or GLYMA.02G074200 or GLYMA.02G141800.
- H+ + H2O + diphosphate <=> 2 Pumped-PROTON_m + 2 phosphate in the mitochondrion. H+_Ppiase, no gene assigned.
- 10 Pumped-PROTON_m + 3 ADP + 3 phosphate => 7 H+ + 3 H2O + 3 ATP in the mitochondrion. Mitochondrial ATP Synthase, no gene assigned.
- Pumped-PROTON_m => H+ in the mitochondrion. UCP_mc, no gene assigned.
- an ubiquinone + FADH2 => H+ + an ubiquinol + FAD in the mitochondrion. FAD, no gene assigned.
- 5 H+ + NADH + an ubiquinone => NAD+ + 4 Pumped-PROTON_m + an ubiquinol in the mitochondrion. NADH-DEHYDROG-A-RXN, encoded by GLYMA.13G196600 or GLYMA.11G152400 or GLYMA.04G140400 or GLYMA.13G196500 or GLYMA.02G166300 or GLYMA.10G104100 or GLYMA.19G081000 or GLYMA.12G090500 or GLYMA.20G110900 or GLYMA.18G262700 or GLYMA.10G277900 or GLYMA.14G132200 or GLYMA.05G147300 or GLYMA.01G101600 or GLYMA.18G100900 or GLYMA.19G083500 or GLYMA.05G094500 or GLYMA.11G182300 or GLYMA.01G136800 or GLYMA.10G068800 or GLYMA.11G146100 or GLYMA.08G104300 or GLYMA.13G068600 or GLYMA.09G011900 or GLYMA.18G146300 or GLYMA.18G155600 or GLYMA.11G070900 or GLYMA.15G071900 or GLYMA.20G108500 or GLYMA.02G174400 or GLYMA.09G091000 or GLYMA.01G228400 or GLYMA.15G231900 or GLYMA.14G093300 or GLYMA.U008600 or GLYMA.05G134900 or GLYMA.05G106100 or GLYMA.15G187800 or GLYMA.U041500 or GLYMA.10G098500 or GLYMA.15G187600 or GLYMA.14G093400 or GLYMA.15G116500 or GLYMA.U041400 or GLYMA.13G193600 or GLYMA.10G005500 or GLYMA.17G160400 or GLYMA.11G011200 or GLYMA.10G128100 or GLYMA.13G367000 or GLYMA.05G139800 or GLYMA.18G217700 or GLYMA.18G041700 or GLYMA.11G235100 or GLYMA.08G301000 or GLYMA.03G214500 or GLYMA.02G003300 or GLYMA.04G030800 or GLYMA.09G271600 or GLYMA.13G241500 or GLYMA.18G155500 or GLYMA.10G093900 or GLYMA.11G214800 or GLYMA.04G050600 or GLYMA.17G186100 or GLYMA.01G136900 or GLYMA.07G130200 or GLYMA.15G188000 or GLYMA.05G236100 or GLYMA.09G129000 or GLYMA.06G051400 or GLYMA.13G127400 or GLYMA.04G030700 or GLYMA.08G090100 or GLYMA.20G079400 or GLYMA.06G030700 or GLYMA.U040900 or GLYMA.17G185800 or GLYMA.05G204300 or GLYMA.01G172300 or GLYMA.08G011600 or GLYMA.14G103300 or GLYMA.19G211200 or GLYMA.15G006400.
- H+ + NADH + an ubiquinone => NAD+ + an ubiquinol in the mitochondrion. RXN0-5330, encoded by GLYMA.02G227700 or GLYMA.11G173700 or GLYMA.13G246600 or GLYMA.12G107000 or GLYMA.08G058000 or GLYMA.06G298300 or GLYMA.15G067300 or GLYMA.12G201300 or GLYMA.07G189900 or GLYMA.07G191200 or GLYMA.12G106900 or GLYMA.18G061700 or GLYMA.08G059300 or GLYMA.14G194600 or GLYMA.12G093900 or GLYMA.06G298200 or GLYMA.11G179300 or GLYMA.05G195400 or GLYMA.04G132100 or GLYMA.13G030800 or GLYMA.12G094100 or GLYMA.11G179400 or GLYMA.13G300900 or GLYMA.08G003000.
- H+ + an ubiquinone + NADPH => an ubiquinol + NADP in the mitochondrion. RXN0-5330, encoded by GLYMA.02G227700 or GLYMA.11G173700 or GLYMA.13G246600 or GLYMA.12G107000 or GLYMA.08G058000 or GLYMA.06G298300 or GLYMA.15G067300 or GLYMA.12G201300 or GLYMA.07G189900 or GLYMA.07G191200 or GLYMA.12G106900 or GLYMA.18G061700 or GLYMA.08G059300 or GLYMA.14G194600 or GLYMA.12G093900 or GLYMA.06G298200 or GLYMA.11G179300 or GLYMA.05G195400 or GLYMA.04G132100 or GLYMA.13G030800 or GLYMA.12G094100 or GLYMA.11G179400 or GLYMA.13G300900 or GLYMA.08G003000.
- NAD+ + 2 H2O + (S)-1-pyrroline-5-carboxylate => H+ + NADH + L-glutamate in the mitochondrion. RXN-7183, encoded by GLYMA.05G029100 or GLYMA.20G086900 or GLYMA.17G097800 or GLYMA.17G097700 or GLYMA.05G029200.
- H+ + H2O + (S)-1-pyrroline-5-carboxylate <=> L-glutamate-5-semialdehyde in the mitochondrion. SPONTPRO-RXN, no gene assigned.
- NAD+ + D-threo-isocitrate => NADH + CO2 + 2-oxoglutarate in the mitochondrion. ISOCITRATE-DEHYDROGENASE-NAD+-RXN, encoded by GLYMA.10G058100 or GLYMA.13G144900 or GLYMA.11G084000 or GLYMA.02G042100 or GLYMA.14G001900 or GLYMA.16G118900.
- 4-AMINO-BUTYRATE_m + pyruvate => L-alanine + succinate semialdehyde in the mitochondrion. 4-aminobutyrate--pyruvate transaminase, no gene assigned.
- H+ + pyruvate + Enzyme-N6-lipoyl-L-lysine_m => CO2 + Enzyme-N6-S-acetyldihydrolipoyl-L-lysine_m in the mitochondrion. RXN0-1134, encoded by GLYMA.18G130600 or GLYMA.02G294500 or GLYMA.16G018300 or GLYMA.14G020200 or GLYMA.01G038000 or GLYMA.18G130500 or GLYMA.14G186900 or GLYMA.05G141000 or GLYMA.07G049600 or GLYMA.14G092100 or GLYMA.02G026800 or GLYMA.19G141500 or GLYMA.08G096300 or GLYMA.08G292800 or GLYMA.17G231400 or GLYMA.19G260000 or GLYMA.03G261000.
- CoA + Enzyme-N6-S-acetyldihydrolipoyl-L-lysine_m => acetyl-CoA + Enzyme-N6-dihydrolipoyl-L-lysine_m in the mitochondrion. RXN0-1133, encoded by GLYMA.10G215400 or GLYMA.10G201000 or GLYMA.20G114500 or GLYMA.01G081900 or GLYMA.20G189500 or GLYMA.20G176300 or GLYMA.16G004400 or GLYMA.07G035000.
- NAD+ + Enzyme-N6-dihydrolipoyl-L-lysine_m => H+ + NADH + Enzyme-N6-lipoyl-L-lysine_m in the mitochondrion. dihydrolipoyl dehydrogenase, encoded by GLYMA.19G024900.
- H2O + N-formylkynurenine => H+ + Formate + L-kynurenine in the cytosol. ARYLFORMAMIDASE-RXN, encoded by GLYMA.11G000800 or GLYMA.20G126800 or GLYMA.10G263400 or GLYMA.04G140300 or GLYMA.20G126900 or GLYMA.10G263300.
- ATP + L-ASPARTATE_p => ADP + L-aspartyl-4-phosphate in the plastid. ASPARTATEKIN-RXN, encoded by GLYMA.16G147300 or GLYMA.19G102100 or GLYMA.08G107800 or GLYMA.18G002900 or GLYMA.02G066100 or GLYMA.16G049300 or GLYMA.05G151100.
- NADPH + H+ + L-aspartyl-4-phosphate => NADP + phosphate + L-aspartate-semialdehyde in the plastid. ASPARTATE-SEMIALDEHYDE-DEHYDROGENASE-RXN, encoded by GLYMA.05G240700 or GLYMA.08G047800.
- NADPH + H+ + L-aspartate-semialdehyde => NADP + L-homoserine in the plastid. HOMOSERDEHYDROG_RXN_(NADP)_p, encoded by GLYMA.07G116600 or GLYMA.20G053200 or GLYMA.08G107800 or GLYMA.18G002900 or GLYMA.05G151100.
- ATP + L-homoserine => H+ + ADP + O-phospho-L-homoserine in the plastid. HOMOSERKIN-RXN, encoded by GLYMA.02G311600 or GLYMA.14G001000.
- H2O + O-phospho-L-homoserine => phosphate + L-Threonine in the plastid. THRESYN-RXN, encoded by GLYMA.17G052000 or GLYMA.13G347100 or GLYMA.15G027000.
- L-Threonine => 2-oxobutanoate + ammonium in the plastid. THREDEHYD-RXN, encoded by GLYMA.13G148600 or GLYMA.10G064000.
- H+ + NADH + L-aspartate-semialdehyde => NAD+ + L-homoserine in the plastid. HOMOSERDEHYDROG-RXN, encoded by GLYMA.07G116600 or GLYMA.20G053200 or GLYMA.08G107800 or GLYMA.18G002900 or GLYMA.05G151100.
- CoA + ATP + citrate => phosphate + acetyl-CoA + ADP + Oxaloacetate in the cytosol. ATP-CITRATE-PRO-S--LYASE-RXN, encoded by GLYMA.07G239700 or GLYMA.03G228900 or GLYMA.08G159900 or GLYMA.15G140200 or GLYMA.15G267000 or GLYMA.19G226100 or GLYMA.15G140300 or GLYMA.02G036300 or GLYMA.01G028900 or GLYMA.09G035600 or GLYMA.17G033600.
- H+ + H2O + ATP => ammonium + ITP in the cytosol. ATP-DEAMINASE-RXN, encoded by GLYMA.01G119500 or GLYMA.03G055900 or GLYMA.13G071100 or GLYMA.18G127300 or GLYMA.13G071000 or GLYMA.12G142700 or GLYMA.08G295700.
- H2O + ATP => H+ + diphosphate + AMP in the cytosol. ATP-PYROPHOSPHATASE-RXN, encoded by GLYMA.17G045000 or GLYMA.18G288200 or GLYMA.15G211400 or GLYMA.11G143900 or GLYMA.13G115000 or GLYMA.10G243200 or GLYMA.15G044300 or GLYMA.19G134900 or GLYMA.17G053900 or GLYMA.03G027600.
- H+ + phosphate + ADP => H2O + ATP in the cytosol. ATPase_tx, no gene assigned. Closed in the default model.
- propanoyl-CoA + oxygen => acryloyl-CoA + hydrogen peroxide in the peroxisome. Acyl_CoA_oxidase_x, no gene assigned.
- CoA + ATP + Alpha-linolenate => diphosphate + AMP + LINOLENOYL-COA_x in the peroxisome. Alpha-Linolenate_ACT, no gene assigned.
- 8 NAD+ + 8 H2O + 8 CoA + LINOLENOYL-COA_x + 5 FAD => 8 NADH + 3 H+ + 9 acetyl-CoA + 5 FADH2 in the peroxisome. Linolenoyl-CoA_oxi, no gene assigned.
- CoA + ATP + arachidate => diphosphate + AMP + arachidoyl-CoA in the peroxisome. Arachidate_ACT_x, no gene assigned.
- NAD+ + H2O + CoA + arachidoyl-CoA + FAD => NADH + acetyl-CoA + STEAROYL-COA_x + FADH2 in the peroxisome. Arachidoyl-CoA_oxi, no gene assigned.
- NAD+ + H2O + CoA + STEAROYL-COA_x + FAD => NADH + acetyl-CoA + FADH2 + PALMITYL-COA_x in the peroxisome. Stearoyl-CoA_oxi, no gene assigned.
- NAD+ + H2O + CoA + FAD + PALMITYL-COA_x => NADH + acetyl-CoA + FADH2 + myristoyl-CoA in the peroxisome. Palmityl-CoA_oxi, no gene assigned.
- 6 NAD+ + 6 H2O + 6 CoA + 6 FAD + myristoyl-CoA => 6 NADH + 7 acetyl-CoA + 6 FADH2 in the peroxisome. Tetradecanoyl-CoA_oxi, no gene assigned.
- H+ + NADH + oxygen + benzene => NAD + cis-1,2-dihydrobenzene-1,2-diol in the cytosol. BENZENE-12-DIOXYGENASE-RXN, encoded by GLYMA.12G094000.
- H2O + 5',5'''-diadenosine triphosphate => 2 H+ + ADP + AMP in the cytosol. BIS5-ADENOSYL-TRIPHOSPHATASE-RXN, encoded by GLYMA.11G201800.
- 7 NAD+ + 7 H2O + 8 CoA + ATP + 7 oxygen + Palmitate => 7 NADH + 7 H+ + diphosphate + 8 acetyl-CoA + AMP + 7 hydrogen peroxide in the peroxisome. Beta_Oxidation_x, no gene assigned.
- 2 H+ + ADP + carbamoyl-phosphate => CO2 + ATP + ammonium in the mitochondrion. CARBAMATE-KINASE-RXN, no gene assigned.
- carbonic acid <=> CO2 + H2O in the cytosol. CARBODEHYDRAT-RXN, encoded by GLYMA.13G324400 or GLYMA.13G146100 or GLYMA.19G135900 or GLYMA.01G030500 or GLYMA.02G213700 or GLYMA.10G059400 or GLYMA.03G133600 or GLYMA.06G264600 or GLYMA.08G286700 or GLYMA.04G152000 or GLYMA.19G137100 or GLYMA.10G059200 or GLYMA.19G185900 or GLYMA.03G185600 or GLYMA.14G181400 or GLYMA.12G176000 or GLYMA.16G061000 or GLYMA.11G196600 or GLYMA.19G007700 or GLYMA.05G007100 or GLYMA.15G057700 or GLYMA.18G138400 or GLYMA.13G257200 or GLYMA.11G196700 or GLYMA.03G185500 or GLYMA.06G182700 or GLYMA.02G035000 or GLYMA.19G104800 or GLYMA.10G073400 or GLYMA.12G175800 or GLYMA.19G081100.
- H+ + L-arogenate => CARBON-DIOXIDE_p + H2O + L-Phenylalanine in the plastid. CARBOXYCYCLOHEXADIENYL-DEHYDRATASE-RXN, encoded by GLYMA.13G309300 or GLYMA.13G319000 or GLYMA.12G181800 or GLYMA.12G085500 or GLYMA.11G189100 or GLYMA.U021400 or GLYMA.09G004200 or GLYMA.17G012600 or GLYMA.19G053000 or GLYMA.12G193000 or GLYMA.12G072500.
- H2O + cis-dienelactone => H+ + 2-maleylacetate in the cytosol. CARBOXYMETHYLENEBUTENOLIDASE-RXN, encoded by GLYMA.17G018200 or GLYMA.13G210000 or GLYMA.06G325100 or GLYMA.04G256500.
- NADP+ + (-)-trans-carveol => H+ + NADPH + R-(-)-carvone in the cytosol. CARVEOL-DEHYDROGENASE-RXN, encoded by GLYMA.04G174600 or GLYMA.06G190100 or GLYMA.04G003400 or GLYMA.04G003300.
- 2 hydrogen peroxide => 2 H2O + oxygen in the peroxisome. CATAL-RXN, encoded by GLYMA.17G261700 or GLYMA.14G223500 or GLYMA.06G017900 or GLYMA.04G017500.
- oxygen + 2 catechol => 2 H2O + 2 1,2-benzoquinone in the cytosol. CATECHOL-OXIDASE-RXN, encoded by GLYMA.15G071200 or GLYMA.13G242400 or GLYMA.15G071100 or GLYMA.04G121700 or GLYMA.15G071000 or GLYMA.18G225000 or GLYMA.01G139800 or GLYMA.13G242300 or GLYMA.18G225100 or GLYMA.06G270400 or GLYMA.13G183200 or GLYMA.07G193600 or GLYMA.13G183000 or GLYMA.13G183500 or GLYMA.11G151500.
- H2O + CDP-glycerol => 2 H+ + sn-glycerol 3-phosphate + CMP in the cytosol. CDP-GLYCEROL-PYROPHOSPHATASE-RXN, encoded by GLYMA.06G176400 or GLYMA.05G042300 or GLYMA.17G125000 or GLYMA.06G176500.
- ATP + CDP <=> ADP + CTP in the mitochondrion. CDPKIN-RXN, encoded by GLYMA.05G045200 or GLYMA.07G115900 or GLYMA.03G109500 or GLYMA.17G127400.
- UDP-D-glucose => H+ + UDP + (1,4-beta-D-glucosyl)n in the cytosol. CELLULOSE_SYNTHASE_UDP_FORMING_RXN_c, encoded by GLYMA.02G301300 or GLYMA.05G187300 or GLYMA.12G237000 or GLYMA.17G072200 or GLYMA.04G063800 or GLYMA.07G202000 or GLYMA.01G014000 or GLYMA.13G126000 or GLYMA.14G012800 or GLYMA.14G012900 or GLYMA.09G208200 or GLYMA.02G301200 or GLYMA.15G157100 or GLYMA.04G255400 or GLYMA.09G051100 or GLYMA.08G088400 or GLYMA.08G330700 or GLYMA.18G098100 or GLYMA.12G192000 or GLYMA.02G080900 or GLYMA.08G117500 or GLYMA.06G316700 or GLYMA.10G189300 or GLYMA.06G225500 or GLYMA.06G069600 or GLYMA.04G142700 or GLYMA.16G165900 or GLYMA.04G153700 or GLYMA.13G174300 or GLYMA.13G202500 or GLYMA.02G205800 or GLYMA.06G324300 or GLYMA.12G192100 or GLYMA.12G096900 or GLYMA.15G275000 or GLYMA.04G067900 or GLYMA.08G330600 or GLYMA.09G103000 or GLYMA.10G223500 or GLYMA.06G065000 or GLYMA.06G307900 or GLYMA.12G191700 or GLYMA.10G039600 or GLYMA.16G081000 or GLYMA.06G225400 or GLYMA.12G191800 or GLYMA.12G191500 or GLYMA.06G316800 or GLYMA.08G145600 or GLYMA.05G160000 or GLYMA.13G310300 or GLYMA.04G173700 or GLYMA.11G151800.
- NADP+ + 5beta;-cholestan-3-one => H+ + NADPH + cholest-4-en-3-one in the cytosol. CHOLESTENONE-5-BETA-REDUCTASE-RXN, encoded by GLYMA.06G044600 or GLYMA.14G087400 or GLYMA.07G242400 or GLYMA.11G178800 or GLYMA.18G063300.
- NADP+ + cinnamyl alcohol => H+ + NADPH + cinnamaldehyde in the cytosol. CINNAMYL-ALCOHOL-DEHYDROGENASE-RXN, encoded by GLYMA.20G128600 or GLYMA.01G020900 or GLYMA.08G275700 or GLYMA.09G201100 or GLYMA.16G096300 or GLYMA.09G201200 or GLYMA.18G177000 or GLYMA.08G276100 or GLYMA.08G320900 or GLYMA.10G262400 or GLYMA.01G021000 or GLYMA.07G175200 or GLYMA.18G091300 or GLYMA.08G280500 or GLYMA.12G019900 or GLYMA.12G019800 or GLYMA.18G091500.
- NADP+ + CoA + cinnamaldehyde => H+ + NADPH + (E)-cinnamoyl-CoA in the cytosol. CINNAMOYL-COA-REDUCTASE-RXN, encoded by GLYMA.15G125100 or GLYMA.11G164700 or GLYMA.18G057900 or GLYMA.13G369800 or GLYMA.08G218100 or GLYMA.07G023700 or GLYMA.15G003600 or GLYMA.19G006900 or GLYMA.07G026300 or GLYMA.08G270600 or GLYMA.19G007200 or GLYMA.14G197600 or GLYMA.09G205700 or GLYMA.02G230500 or GLYMA.05G006600 or GLYMA.01G017100.
- oxygen + H2O + cinnamaldehyde => H+ + hydrogen peroxide + trans-cinnamate in the cytosol. RXN-8089, encoded by GLYMA.02G272200 or GLYMA.14G045100 or GLYMA.02G272400.
- ATP + CMP => ADP + CDP in the plastid. Deoxycytidylate kinase, encoded by GLYMA.03G102700 or GLYMA.07G121000.
- ATP + CDP <=> ADP + CTP in the plastid. CDPKIN-RXN, encoded by GLYMA.05G045200 or GLYMA.07G115900 or GLYMA.03G109500 or GLYMA.17G127400.
- diphosphate => CTP + RNA-processing-cost_c in the cytosol. CMP_biomass, no gene assigned. Closed in the default model.
- NADP+ + 4,5beta;-dihydrocortisone => H+ + NADPH + cortisone in the cytosol. CORTISONE-BETA-REDUCTASE-RXN, encoded by GLYMA.06G044600 or GLYMA.14G087400 or GLYMA.07G242400 or GLYMA.11G178800 or GLYMA.18G063300.
- NAD + L-arogenate => NADH + CO2 + L-Tyrosine in the cytosol. CYCLOHEXADIENYL-DEHYDROGENASE-RXN, encoded by GLYMA.02G260900.
- oxygen + L-Tyrosine => H2O + dopaquinone in the cytosol. MONOPHENOL-MONOOXYGENASE-RXN, encoded by GLYMA.07G193400 or GLYMA.13G183500 or GLYMA.13G242000 or GLYMA.07G193300 or GLYMA.07G193500 or GLYMA.07G193600 or GLYMA.07G193200 or GLYMA.13G183000.
- dopaquinone + leucodopachrome => L-dopa + L-dopachrome in the cytosol. RXN-11369, no gene assigned.
- oxygen + 2 L-dopa => 2 H2O + 2 dopaquinone in the cytosol. L-dopa oxidase, encoded by GLYMA.07G193400 or GLYMA.13G183500 or GLYMA.13G242000 or GLYMA.07G193300 or GLYMA.07G193500 or GLYMA.07G193600 or GLYMA.07G193200 or GLYMA.13G183000.
- dopaquinone => H+ + leucodopachrome in the cytosol. RXN-8483, no gene assigned.
- H+ + leucodopachrome + betalamate => H2O + betanidin in the cytosol. RXN-8478, no gene assigned.
- UDP-alpha;-D-glucose + leucodopachrome => H+ + UDP + cyclo-dopa 5-O-glucoside in the cytosol. RXN-8481, encoded by GLYMA.14G043600 or GLYMA.14G043800 or GLYMA.14G043700 or GLYMA.02G273400 or GLYMA.15G032000.
- H+ + betalamate + cyclo-dopa 5-O-glucoside => H2O + betanin in the cytosol. RXN-8482, no gene assigned.
- oxygen + L-dopa => H+ + 4,5-seco-dopa in the cytosol. DOPA dioxygenase, encoded by GLYMA.09G157000 or GLYMA.16G207700 or GLYMA.09G157100 or GLYMA.16G207800 or GLYMA.20G214400 or GLYMA.09G156900.
- 4,5-seco-dopa => H+ + H2O + betalamate in the cytosol. RXN-8461, no gene assigned.
- betalamate + dopamine => H+ + H2O + miraxanthin V in the cytosol. RXN-8486, no gene assigned.
- L-Tyrosine + betalamate => H+ + H2O + portulacaxanthin II in the cytosol. RXN-8487, no gene assigned.
- L-dopa + betalamate => H+ + H2O + dopaxanthin in the cytosol. RXN-8491, no gene assigned.
- H+ + L-dopa => CO2 + dopamine in the cytosol. RXN66-221, encoded by GLYMA.15G128000 or GLYMA.09G021700 or GLYMA.07G059000.
- (4-hydroxyphenyl)acetaldehyde + dopamine => H2O + (S)-norcoclaurine in the cytosol. S-NORLAUDANOSOLINE-SYNTHASE-RXN, encoded by GLYMA.18G184600 or GLYMA.12G017100 or GLYMA.18G184700.
- L-dopachrome <=> 5,6-dihydroxyindole-2-carboxylate in the cytosol. DOPACHROME-DELTA-ISOMERASE-RXN, encoded by GLYMA.18G207400 or GLYMA.03G046300 or GLYMA.18G207200 or GLYMA.03G046200 or GLYMA.01G126200 or GLYMA.18G207300 or GLYMA.07G156500 or GLYMA.13G100900 or GLYMA.01G126000.
- H+ + L-dopachrome => CO2 + 5,6-dihydroxyindole in the cytosol. RXN-11403, no gene assigned.
- oxygen + 2 L-Tyrosine => 2 L-dopa in the cytosol. L-tyrosine monooxygenase, encoded by GLYMA.07G193400 or GLYMA.13G183500 or GLYMA.13G242000 or GLYMA.07G193300 or GLYMA.07G193500 or GLYMA.07G193600 or GLYMA.07G193200 or GLYMA.13G183000.
- ATP + L-Tyrosine + TYR-tRNAs_c => diphosphate + AMP + L-tyrosyl-tRNAtyr in the cytosol. TYROSINE--TRNA-LIGASE-RXN, encoded by GLYMA.01G176800 or GLYMA.14G202100 or GLYMA.02G234500 or GLYMA.11G065500 or GLYMA.12G009400.
- Protein-polymerisation-cost_c + Protein-processing-cost_c + Protein-tranlocation-cost_c + L-tyrosyl-tRNAtyr => TYR-tRNAs_c in the cytosol. pTYR_biomass, no gene assigned.
- H+ + L-Tyrosine => CO2 + tyramine in the cytosol. TYROSINE-DECARBOXYLASE-RXN, encoded by GLYMA.15G128000 or GLYMA.09G021700 or GLYMA.07G059000 or GLYMA.19G169100 or GLYMA.03G167900.
- oxygen + H2O + tyramine => hydrogen peroxide + ammonium + (4-hydroxyphenyl)acetaldehyde in the cytosol. tyramine oxidase, no gene assigned.
- H+ + NADH + (4-hydroxyphenyl)acetaldehyde => NAD + 4-tyrosol in the cytosol. tyrosol dehydrogenase, no gene assigned.
- NADPH + oxygen + L-Tyrosine => NADP+ + H2O + N-hydroxy-L-tyrosine in the cytosol. tyrosine N-monooxygenase, no gene assigned.
- H+ + NADPH + oxygen + N-hydroxy-L-tyrosine => NADP+ + H2O + N,N-dihydroxy-L-tyrosine in the cytosol. tyrosine N-monooxygenase, no gene assigned.
- H+ + N,N-dihydroxy-L-tyrosine => CO2 + H2O + (Z)-[(4-hydroxyphenyl)acetaldehyde oxime] in the cytosol. N,N-dihydroxy-L-tyrosine carboxy-lyase, no gene assigned.
- (Z)-[(4-hydroxyphenyl)acetaldehyde oxime] => H2O + 4-hydroxyphenylacetonitrile in the cytosol. RXN-12240, no gene assigned.
- H+ + NADPH + oxygen + 4-hydroxyphenylacetonitrile => NADP+ + H2O + (S)-4-hydroxymandelonitrile in the cytosol. hydroxyphenylacetonitrile 2-monooxygenase, no gene assigned.
- (S)-4-hydroxymandelonitrile => hydrogen cyanide + 4-hydroxybenzaldehyde in the cytosol. HYDROXYMANDELONITRILE-LYASE-RXN, encoded by GLYMA.04G163900.
- (S)-4-hydroxymandelonitrile + UDP-alpha;-D-glucose => H+ + UDP + dhurrin in the cytosol. RXN-743, encoded by GLYMA.07G175800 or GLYMA.08G244500 or GLYMA.08G244600 or GLYMA.18G016100 or GLYMA.18G265800 or GLYMA.08G244000 or GLYMA.05G055400 or GLYMA.17G137500.
- H2O + dhurrin => (S)-4-hydroxymandelonitrile + beta;-D-glucose in the cytosol. RXN-9588, no gene assigned.
- oxygen + cysteamine => H+ + hypotaurine in the cytosol. CYSTEAMINE-DIOXYGENASE-RXN, encoded by GLYMA.15G207700 or GLYMA.12G128900 or GLYMA.17G187300 or GLYMA.19G115600 or GLYMA.14G176800 or GLYMA.06G208100 or GLYMA.06G276400 or GLYMA.19G115300 or GLYMA.13G290000 or GLYMA.16G037600 or GLYMA.02G208600 or GLYMA.13G228800 or GLYMA.12G211700 or GLYMA.15G083700 or GLYMA.04G156900 or GLYMA.09G240100 or GLYMA.19G020500 or GLYMA.18G256400 or GLYMA.13G064300.
- H+ + H2O + 2'-deoxycytidine => ammonium + 2'-deoxyuridine in the cytosol. CYTIDEAM-RXN, encoded by GLYMA.05G222300 or GLYMA.04G154700 or GLYMA.08G029000 or GLYMA.07G129300.
- ATP + 2'-deoxyuridine => H+ + ADP + dUMP in the cytosol. DURIDKI-RXN, encoded by GLYMA.04G256800 or GLYMA.06G324700 or GLYMA.13G025800 or GLYMA.15G116000 or GLYMA.20G059200 or GLYMA.09G011500.
- NADH + 2 FERRICYTOCHROME-B5_c => NAD + H+ + 2 FERROCYTOCHROME-B5_c in the cytosol. CYTOCHROME_B5_REDUCTASE_RXN_c, encoded by GLYMA.05G008100 or GLYMA.12G009100 or GLYMA.08G228300 or GLYMA.09G227600 or GLYMA.17G116400 or GLYMA.19G119000 or GLYMA.15G220800 or GLYMA.03G006900 or GLYMA.20G057600.
- ATP + D-ribulose => H+ + ADP + D-ribulose 5-phosphate in the cytosol. D-RIBULOKIN-RXN, no gene assigned.
- NAD + xylitol => H+ + NADH + D-xylulose in the cytosol. D-XYLULOSE-REDUCTASE-RXN, encoded by GLYMA.17G107900.
- ATP + D-xylulose => H+ + ADP + D-xylulose 5-phosphate in the cytosol. XYLULOKIN-RXN, encoded by GLYMA.06G090400 or GLYMA.04G088400.
- ATP + dADP <=> ADP + dATP in the mitochondrion. DADPKIN-RXN, encoded by GLYMA.07G115900 or GLYMA.03G109500.
- ATP + dADP <=> ADP + dATP in the plastid. DADPKIN-RXN, encoded by GLYMA.07G115900 or GLYMA.03G109500.
- ATP + 2 D-alanine => H+ + phosphate + ADP + D-alanyl-D-alanine in the cytosol. DALADALALIG-RXN, encoded by GLYMA.09G279500 or GLYMA.18G209600.
- ATP + dCDP <=> ADP + dCTP in the mitochondrion. DCDPKIN-RXN, encoded by GLYMA.07G115900 or GLYMA.03G109500.
- ATP + dCDP <=> ADP + dCTP in the plastid. DCDPKIN-RXN, encoded by GLYMA.07G115900 or GLYMA.03G109500.
- H2O + D-cysteine => pyruvate + ammonium + hydrogen sulfide in the cytosol. DCYSDESULF-RXN, encoded by GLYMA.11G244400 or GLYMA.05G248600.
- 2-dehydro-3-deoxy-D-galactonate 6-phosphate => pyruvate + D-glyceraldehyde 3-phosphate in the cytosol. 2-dehydro-3-deoxy-6-phosphogalactonate aldolase, encoded by GLYMA.09G240200 or GLYMA.18G256300.
- ATP + 2'-deoxyadenosine => H+ + ADP + dAMP in the cytosol. DEOXYADENOSINE-KINASE-RXN, encoded by GLYMA.04G256800 or GLYMA.06G324700.
- ATP + dAMP => ADP + dADP in the cytosol. DEOXYADENYLATE-KINASE-RXN, encoded by GLYMA.02G076000 or GLYMA.16G158000 or GLYMA.10G187200 or GLYMA.20G203300.
- ATP + dADP <=> ADP + dATP in the cytosol. DADPKIN-RXN, encoded by GLYMA.07G115900 or GLYMA.03G109500.
- 2 H2O + dATP => 2 H+ + 2 phosphate + dAMP in the cytosol. RXN-14195, no gene assigned.
- H2O + dATP => H+ + phosphate + dADP in the cytosol. RXN-14214, no gene assigned.
- H2O + dADP => H+ + phosphate + dAMP in the cytosol. RXN-14215, no gene assigned.
- H2O + dATP => H+ + diphosphate + dAMP in the cytosol. RXN0-384, no gene assigned.
- ATP + 2'-deoxyguanosine => H+ + ADP + dGMP in the cytosol. DEOXYGUANOSINE-KINASE-RXN, encoded by GLYMA.04G256800 or GLYMA.06G324700.
- ATP + dGDP <=> ADP + dGTP in the mitochondrion. DGDPKIN-RXN, encoded by GLYMA.07G115900 or GLYMA.03G109500.
- ATP + dGDP <=> ADP + dGTP in the plastid. DGDPKIN-RXN, encoded by GLYMA.07G115900 or GLYMA.03G109500.
- L,L-diaminopimelate <=> meso-diaminopimelate in the plastid. DIAMINOPIMEPIM-RXN, encoded by GLYMA.19G174300 or GLYMA.03G173400.
- H+ + meso-diaminopimelate => CARBON-DIOXIDE_p + L-Lysine in the plastid. DIAMINOPIMDECARB-RXN, encoded by GLYMA.10G053600 or GLYMA.03G181200 or GLYMA.13G140700 or GLYMA.19G182000.
- 1.372 H2O + 1.372 ATP => 1.372 H+ + 1.372 phosphate + 1.372 ADP + DNA-processing-cost_c in the cytosol. DNA_Processing_c, no gene assigned.
- ATP + dTDP <=> ADP + dTTP in the mitochondrion. DTDPKIN-RXN, encoded by GLYMA.07G115900 or GLYMA.03G109500.
- ATP + dTDP <=> ADP + dTTP in the plastid. DTDPKIN-RXN, encoded by GLYMA.07G115900 or GLYMA.03G109500.
- ATP + dUDP => ADP + dUTP in the mitochondrion. DUDPKIN-RXN, encoded by GLYMA.07G115900 or GLYMA.03G109500.
- ATP + dUDP => ADP + dUTP in the plastid. DUDPKIN-RXN, encoded by GLYMA.07G115900 or GLYMA.03G109500.
- CoA + ATP + ddca => diphosphate + AMP + LAUROYLCOA-CPD_x in the peroxisome. Dodecanoate_ACT_x, no gene assigned.
- 5 NAD+ + 5 H2O + 5 CoA + 5 FAD + LAUROYLCOA-CPD_x => 5 NADH + 6 acetyl-CoA + 5 FADH2 in the peroxisome. Lauroyl-CoA_oxi, no gene assigned.
- NADP+ + n-butanol <=> H+ + NADPH + butanal in the cytosol. ENZRXN-201-RXN, encoded by GLYMA.07G137200 or GLYMA.03G066800 or GLYMA.09G229500 or GLYMA.12G006800 or GLYMA.03G241400 or GLYMA.03G066600 or GLYMA.01G102500 or GLYMA.01G102900 or GLYMA.03G070100 or GLYMA.01G102600 or GLYMA.10G155300 or GLYMA.18G187600 or GLYMA.09G117300 or GLYMA.20G233000 or GLYMA.16G042000 or GLYMA.03G066700 or GLYMA.07G258200 or GLYMA.19G238900 or GLYMA.03G238800 or GLYMA.18G187900 or GLYMA.03G238900.
- butanal + norfuraneol => H2O + (2E)-2-butylidene-4-hydroxy-5-methyl-3(2H)-furanone in the cytosol. RXN-9562, no gene assigned.
- H+ + NADPH + (2E)-2-butylidene-4-hydroxy-5-methyl-3(2H)-furanone => NADP+ + 2-butyl-4-hydroxy-5-methyl-3(2H)-furanone in the cytosol. RXN-9565, encoded by GLYMA.19G008700 or GLYMA.19G008300 or GLYMA.19G008500 or GLYMA.19G008600 or GLYMA.16G073600.
- NAD + 17beta;-estradiol => H+ + NADH + estrone in the cytosol. ESTRADIOL-17-BETA-DEHYDROGENASE-RXN, encoded by GLYMA.05G203300 or GLYMA.05G203400 or GLYMA.01G227900 or GLYMA.08G010800 or GLYMA.11G057800 or GLYMA.06G216900 or GLYMA.09G056500 or GLYMA.05G203200 or GLYMA.12G163000 or GLYMA.11G015100.
- H2O + FAD => 2 H+ + AMP + FMN in the cytosol. FAD-PYROPHOSPHATASE-RXN, encoded by GLYMA.03G145000 or GLYMA.09G111000 or GLYMA.19G148100 or GLYMA.02G172600.
- oxygen + FADH2 => H+ + hydrogen peroxide + FAD in the peroxisome. FAD, no gene assigned.
- H2O + formamide => Formate + ammonium in the cytosol. FORMAMIDASE-RXN, encoded by GLYMA.17G161900.
- H+ + diphosphate + AMP => ATP + palmitate in the cytosol. FattyAcid_biomass, no gene assigned. Closed in the default model.
- H+ + NADPH + oxygen + palmitate => NADP+ + H2O + 16-hydroxypalmitate in the cytosol. RXN-1061, encoded by GLYMA.03G008100 or GLYMA.07G069500 or GLYMA.11G212000 or GLYMA.10G068500 or GLYMA.11G185700 or GLYMA.03G193500 or GLYMA.12G087200.
- H+ + NADPH + oxygen + 16-hydroxypalmitate => NADP+ + H2O + 10,16-dihydroxypalmitate in the cytosol. RXN-1062, encoded by GLYMA.18G134000.
- 16-hydroxypalmitate + sinapoyl-CoA => CoA + 16-sinapoyloxypalmitate in the cytosol. RXN-13728, encoded by GLYMA.14G071600.
- NADP+ + 16-hydroxypalmitate => H+ + NADPH + 16-oxo-palmitate in the cytosol. RXN-9802, encoded by GLYMA.U040400 or GLYMA.17G132100 or GLYMA.11G026800 or GLYMA.07G009900 or GLYMA.01G048900 or GLYMA.01G048800 or GLYMA.05G050100 or GLYMA.10G239800 or GLYMA.20G154800 or GLYMA.08G193100 or GLYMA.U040500 or GLYMA.13G350300 or GLYMA.02G108400 or GLYMA.15G024200.
- NADP+ + H2O + 16-oxo-palmitate => 2 H+ + NADPH + hexadecanedioate in the cytosol. RXN-9803, no gene assigned.
- CoA + ATP + palmitate => palmitoyl-CoA + diphosphate + AMP in the cytosol. RXN-9623, encoded by GLYMA.11G017900 or GLYMA.01G225200 or GLYMA.05G216600 or GLYMA.10G010800 or GLYMA.13G010100 or GLYMA.12G146300 or GLYMA.03G221400 or GLYMA.11G122500 or GLYMA.20G060100 or GLYMA.19G059400 or GLYMA.14G149700 or GLYMA.13G079900 or GLYMA.07G161900 or GLYMA.07G116200 or GLYMA.12G047400 or GLYMA.03G092900 or GLYMA.08G022400 or GLYMA.06G112900 or GLYMA.20G060300 or GLYMA.19G218300 or GLYMA.20G007900 or GLYMA.05G087900 or GLYMA.02G010300 or GLYMA.10G092900.
- H2O + palmitoyl-CoA => H+ + CoA + palmitate in the cytosol. PALMITOYL-COA-HYDROLASE-RXN, encoded by GLYMA.18G246900 or GLYMA.02G139600 or GLYMA.18G232000 or GLYMA.18G232200 or GLYMA.07G205900 or GLYMA.09G260200 or GLYMA.03G009800 or GLYMA.07G071300 or GLYMA.09G246100 or GLYMA.18G232300 or GLYMA.18G232100 or GLYMA.03G197700 or GLYMA.11G014500 or GLYMA.01G231600.
- palmitoyl-CoA + 1-16:0-2-lysophosphatidylcholine <=> CoA + 1,2-dipalmitoyl-phosphatidylcholine in the cytosol. 1-acylglycerophosphocholine O-acyltransferase, encoded by GLYMA.03G235600 or GLYMA.09G195000 or GLYMA.19G233400 or GLYMA.16G110900.
- H2O + 1,2-dipalmitoyl-phosphatidylcholine => H+ + palmitate + 1-16:0-2-lysophosphatidylcholine in the cytosol. phospholipase A2, no gene assigned.
- H+ + palmitoyl-CoA + L-Serine => CO2 + CoA + 3-dehydrosphinganine in the cytosol. SERINE-C-PALMITOYLTRANSFERASE-RXN, encoded by GLYMA.17G239700 or GLYMA.16G146500 or GLYMA.14G085100 or GLYMA.02G065400.
- H+ + NADPH + 3-dehydrosphinganine => NADP+ + sphinganine in the cytosol. 3-DEHYDROSPHINGANINE-REDUCTASE-RXN, encoded by GLYMA.12G174300 or GLYMA.05G090600 or GLYMA.13G207200 or GLYMA.15G105400.
- NADP+ + sphinganine => H+ + NADPH + 3-dehydrosphinganine in the cytosol. RXN-12644, encoded by GLYMA.13G207200 or GLYMA.15G105400.
- H+ + NADPH + oxygen + sphinganine => NADP+ + H2O + phytosphingosine in the cytosol. dihydrospingosine C-4 hydroxylase, encoded by GLYMA.02G106700 or GLYMA.20G172000 or GLYMA.10G219700 or GLYMA.01G046500.
- ATP + phytosphingosine => H+ + ADP + phytosphingosine 1-phosphate in the cytosol. phytosphingosine kinase, no gene assigned.
- ATP + sphinganine => H+ + ADP + sphinganine 1-phosphate in the cytosol. SPHINGANINE-KINASE-RXN, encoded by GLYMA.15G067800 or GLYMA.13G246000 or GLYMA.08G058400 or GLYMA.07G190900 or GLYMA.05G000200 or GLYMA.19G000300.
- sphinganine 1-phosphate => palmitaldehyde + phosphoryl-ethanolamine in the cytosol. SPHINGANINE-1-PHOSPHATE-ALDOLASE-RXN, encoded by GLYMA.02G097200 or GLYMA.12G127800 or GLYMA.18G284300.
- NAD + CoA + palmitaldehyde => H+ + NADH + palmitoyl-CoA in the cytosol. 1.2.1.42-RXN, encoded by GLYMA.02G169100 or GLYMA.09G104800.
- NADP+ + palmitaldehyde => H+ + NADPH + 2-trans-hexadecenal in the cytosol. 2-HEXADECENAL-REDUCTASE-RXN, encoded by GLYMA.10G287900 or GLYMA.12G227400 or GLYMA.13G272900.
- H2O + phosphoryl-ethanolamine => phosphate + ethanolamine in the cytosol. RXN-7948, encoded by GLYMA.08G195100 or GLYMA.07G011900 or GLYMA.15G023100 or GLYMA.08G195000 or GLYMA.15G023000 or GLYMA.13G351600 or GLYMA.08G194900 or GLYMA.07G011800.
- ATP + ethanolamine => H+ + phosphoryl-ethanolamine + ADP in the cytosol. ETHANOLAMINE-KINASE-RXN, encoded by GLYMA.02G078500 or GLYMA.01G112000 or GLYMA.14G073400 or GLYMA.06G216800 or GLYMA.06G309300 or GLYMA.10G221200 or GLYMA.13G189900 or GLYMA.04G148300 or GLYMA.20G170300 or GLYMA.04G132000.
- S-adenosyl-L-methionine + ethanolamine => H+ + S-adenosyl-L-homocysteine + N-monomethylethanolamine in the cytosol. RXN-5761, no gene assigned.
- S-adenosyl-L-methionine + N-monomethylethanolamine => H+ + S-adenosyl-L-homocysteine + N-dimethylethanolamine in the cytosol. RXN-5762, no gene assigned.